Alternate Carbon Metabolism in an organism or community that the file does not name
Subsystem of ModelinRefCondition_dtmp (SystemsBioinformatics/cbmpy), a genome-scale metabolic model of an organism or community that the file does not name. It holds 19 reactions.
The model file names no subsystems; reactions are grouped by the subsystem or pathway that their identifiers have in BiGG, VMH, KEGG or MetaCyc, so a group may be only a fragment of its pathway.

reaction | equation | compartment | EC | gene rule | PMID
UDPglucose--hexose-1-phosphate uridylyltransferase | alpha-D-Galactose 1-phosphate + UDPglucose <-> UDPgalactose + D-Glucose 1-phosphate | cytosol | 2.7.7.12 | - | -
phosphoglucomutase | D-Glucose 1-phosphate <-> D-Glucose 6-phosphate | cytosol | 5.4.2.2, 5.4.2.5, 5.4.2.8 | - | -
UDPglucose 4-epimerase | UDPglucose <-> UDPgalactose | cytosol | 5.1.3.2 | - | -
lacaldehyde reductase (S-propane-1,2-diol forming) | H+ + NADH + L-Lactaldehyde <-> NAD+ + (S)-Propane-1,2-diol | cytosol | 1.1.1.77 | - | -
D-fructokinase // D-fructose(D-mannose)kinase // fructokinase // fructokinase (phosphorylating) | ATP + D-Fructose -> ADP + H+ + D-Fructose 6-phosphate | cytosol | 2.7.1.1, 2.7.1.4 | - | -
mannose-6-phosphate isomerase | D-Mannose 6-phosphate <-> D-Fructose 6-phosphate | cytosol | 5.3.1.8 | - | -
phosphopentomutase | alpha-D-Ribose 1-phosphate <-> alpha-D-Ribose 5-phosphate | cytosol | 5.4.2, 5.4.2.2, 5.4.2.7 | - | -
Phosphoglycolate phosphatase | H2O + 2-Phosphoglycolate -> Phosphate + Glycolate | cytosol | 3.1.3.18 | - | -
phosphomannomutase | D-Mannose 1-phosphate <-> D-Mannose 6-phosphate | cytosol | 5.4.2.8 | - | -
Deoxyribokinase | ATP + Deoxyribose -> ADP + H+ + 2-Deoxy-D-ribose 5-phosphate | cytosol | 2.7.1.15 | - | -
deoxyribose-phosphate aldolase | 2-Deoxy-D-ribose 5-phosphate -> Acetaldehyde + Glyceraldehyde 3-phosphate | cytosol | 4.1.2.4 | - | -
alcohol dehydrogenase (glycerol) | H+ + NADH + D-Glyceraldehyde <-> NAD+ + Glycerol | cytosol | 1.1.1.21, 1.1.1.72 | - | -
Glycerol dehydrogenase | NAD+ + Glycerol -> H+ + NADH + Dihydroxyacetone | cytosol | 1.1.1.6 | - | -
glycerol kinase | ATP + Glycerol -> ADP + H+ + Glycerol 3-phosphate | cytosol | 2.7.1.30 | - | -
glycerol-3-phosphate dehydrogenase (NAD) | NAD+ + Glycerol 3-phosphate <-> H+ + NADH + Dihydroxyacetone phosphate | cytosol | 1.1.1.94 | - | -
Phosphofructokinase (2) | ATP + D-Tagatose 6-phosphate -> ADP + H+ + D-Tagatose 1,6-biphosphate | cytosol | 2.7.1.11, 2.7.1.144, 2.7.1.56 | - | -
Cytidine hydrolase | H2O + Cytidine -> Cytosine + D-Ribose | cytosol | 3.2.2.3, 3.2.2.8 | - | -
ribokinase | ATP + D-Ribose -> ADP + H+ + alpha-D-Ribose 5-phosphate | cytosol | 2.7.1.15 | - | -
tartronate semialdehyde reductase | H+ + NADH + 2-Hydroxy-3-oxopropanoate <-> NAD+ + (R)-Glycerate | cytosol | 1.1.1, 1.1.1.60 | - | -